A KEGG organism pathway
Organism: Saccharolobus islandicus REY15A (Prokaryotes > Archaea > Thermoproteota > Saccharolobus) (part 4 of 5)
Projected from a reference pathway through KEGG orthologs, so not all of it need apply to this organism.

Further reactions:
- Glycolate + Oxygen <=> Glyoxylate + Hydrogen peroxide (R00475, EC 1.1.3.15). Catalysed by glycolate dehydrogenase FAD-linked subunit: SiRe_0372, SiRe_2089.
- Glyoxylate + L-Glutamate <=> 2-Oxoglutarate + Glycine. Glycine + 2-Oxoglutarate <=> Glyoxylate + L-Glutamate (R00372, EC 2.6.1.-). Catalysed by 2-aminoadipate transaminase: SiRe_1893.
- Glyoxylate <=> Glycine. L-Alanine + Glyoxylate <=> Pyruvate + Glycine (R00369, EC 2.6.1.-). Catalysed by 2-aminoadipate transaminase: SiRe_1893.
- 3-Ketoglutaryl-[acp] methyl ester <=> 3-Hydroxyglutaryl-[acp] methyl ester. 3-Ketoglutaryl-[acp] methyl ester + NADPH + H+ <=> 3-Hydroxyglutaryl-[acp] methyl ester + NADP+ (R10116, EC 1.1.1.100). Catalysed by 3-oxoacyl-[acyl-carrier protein] reductase: SiRe_0085, SiRe_0099, SiRe_0295, SiRe_1112, SiRe_2133.
- 3-Ketopimeloyl-[acp] methyl ester <=> 3-Hydroxypimeloyl-[acp] methyl ester. 3-Ketopimeloyl-[acp] methyl ester + NADPH + H+ <=> 3-Hydroxypimeloyl-[acp] methyl ester + NADP+ (R10120, EC 1.1.1.100). Catalysed by 3-oxoacyl-[acyl-carrier protein] reductase: SiRe_0085, SiRe_0099, SiRe_0295, SiRe_1112, SiRe_2133.
- Adenylyl-[sulfur-carrier protein] <=> Thiocarboxy-[sulfur-carrier protein]. [Enzyme]-S-sulfanylcysteine + Adenylyl-[sulfur-carrier protein] + Reduced acceptor <=> AMP + Thiocarboxy-[sulfur-carrier protein] + [Enzyme]-cysteine + Acceptor (R07461, EC 2.8.1.4). Catalysed by tRNA uracil 4-sulfurtransferase: SiRe_1665.
- Demethylmenaquinol <=> Menaquinol. Demethylmenaquinol + S-Adenosyl-L-methionine <=> Menaquinol + S-Adenosyl-L-homocysteine (R09736, EC 2.1.1.163). Catalysed by demethylmenaquinone methyltransferase / 2-methoxy-6-polyprenyl-1,4-benzoquinol methylase: SiRe_0648.
- 4-Hydroxybenzoate + all-trans-Polyprenyl diphosphate <=> 4-Hydroxy-3-polyprenylbenzoate. all-trans-Polyprenyl diphosphate + 4-Hydroxybenzoate <=> 4-Hydroxy-3-polyprenylbenzoate + Diphosphate (R05000, EC 2.5.1.39). Catalysed by 4-hydroxybenzoate polyprenyltransferase: SiRe_1873.
- 4-Hydroxy-3-polyprenylbenzoate <=> 2-Polyprenylphenol. 2-Polyprenylphenol + CO2 <=> 4-Hydroxy-3-polyprenylbenzoate (R04985, EC 4.1.1.98). Catalysed by 4-hydroxy-3-polyprenylbenzoate decarboxylase: SiRe_1202; flavin prenyltransferase: SiRe_1565.
- 2-Methoxy-6-all-trans-polyprenyl-1,4-benzoquinol <=> 5-Methoxy-2-methyl-3-(all-trans-polyprenyl)benzene-1,4-diol. S-Adenosyl-L-methionine + 2-Methoxy-6-all-trans-polyprenyl-1,4-benzoquinol <=> S-Adenosyl-L-homocysteine + 5-Methoxy-2-methyl-3-(all-trans-polyprenyl)benzene-1,4-diol (R09737, EC 2.1.1.201). Catalysed by demethylmenaquinone methyltransferase / 2-methoxy-6-polyprenyl-1,4-benzoquinol methylase: SiRe_0648.
- L-Aspartate 4-semialdehyde <=> (2S,4S)-4-Hydroxy-2,3,4,5-tetrahydrodipicolinate. L-Aspartate 4-semialdehyde + Pyruvate <=> (2S,4S)-4-Hydroxy-2,3,4,5-tetrahydrodipicolinate + H2O (R10147, EC 4.3.3.7). Catalysed by 4-hydroxy-tetrahydrodipicolinate synthase: SiRe_0083, SiRe_2175, SiRe_2207.
- beta-D-Glucuronoside <=> D-Glucuronate. H2O + beta-D-Glucuronoside <=> D-Glucuronate + Alcohol (R01478, EC 3.2.1.31). Catalysed by beta-glucuronidase: SiRe_2206.
- Xylitol <=> D-Xylulose. Xylitol + NAD+ <=> D-Xylulose + NADH + H+ (R01896, EC 1.1.1.14). Catalysed by L-iditol 2-dehydrogenase: SiRe_2009.
- N-Succinyl-LL-2,6-diaminoheptanedioate <=> LL-2,6-Diaminoheptanedioate. N-Succinyl-LL-2,6-diaminoheptanedioate + H2O <=> Succinate + LL-2,6-Diaminoheptanedioate (R02734, EC 3.5.1.18). Catalysed by succinyl-diaminopimelate desuccinylase: SiRe_0568.
- Cob(II)yrinate a,c diamide <=> Adenosyl cobyrinate a,c diamide. 2 ATP + 2 Cob(II)yrinate a,c diamide + [Reduced NADPH---hemoprotein reductase] <=> 2 Triphosphate + 2 Adenosyl cobyrinate a,c diamide + [Oxidized NADPH---hemoprotein reductase] (R12184, EC 2.5.1.17). Catalysed by cob(I)alamin adenosyltransferase: SiRe_1418, SiRe_1623.
- Adenosyl cobyrinate a,c diamide <=> Adenosyl cobyrinate hexaamide. Adenosyl cobyrinate a,c diamide + 4 L-Glutamine + 4 ATP + 4 H2O <=> Adenosyl cobyrinate hexaamide + 4 L-Glutamate + 4 Orthophosphate + 4 ADP (R05225, EC 6.3.5.10). Catalysed by adenosylcobyric acid synthase: SiRe_2011.
- Adenosyl cobinamide phosphate <=> Adenosine-GDP-cobinamide. Adenosyl cobinamide phosphate + GTP <=> Adenosine-GDP-cobinamide + Diphosphate (R05222, EC 2.7.7.62). Catalysed by adenosylcobinamide-phosphate guanylyltransferase: SiRe_1942.
- Adenosine-GDP-cobinamide + alpha-Ribazole <=> Cobamide coenzyme. Cobamide coenzyme + GMP <=> Adenosine-GDP-cobinamide + alpha-Ribazole (R05223, EC 2.7.8.26). Catalysed by adenosylcobinamide-GDP ribazoletransferase: SiRe_2010.
- trans-Cinnamate <=> cis-3-(3-Carboxyethenyl)-3,5-cyclohexadiene-1,2-diol. trans-Cinnamate + Oxygen + NADH + H+ <=> cis-3-(3-Carboxyethenyl)-3,5-cyclohexadiene-1,2-diol + NAD+ (R06783, EC 1.14.12.19). Catalysed by 3-phenylpropionate/trans-cinnamate dioxygenase ferredoxin reductase component: SiRe_0330, SiRe_0382.
- (GlcA)2 (GlcNAc)1 (S)1 <=> (GlcA)1 (GlcNAc)1 (S)1. G13040 + H2O <=> G09660 + D-Glucuronate (R07818, EC 3.2.1.31). Catalysed by beta-glucuronidase: SiRe_2206.
- Phenylacetic acid <=> Phenylacetyl-CoA. ATP + Phenylacetic acid + CoA <=> AMP + Diphosphate + Phenylacetyl-CoA (R02539, EC 6.2.1.30). Catalysed by phenylacetate-CoA ligase: SiRe_2578.
- 5-Carboxy-2-pentenoyl-CoA <=> (3S)-3-Hydroxyadipyl-CoA. 5-Carboxy-2-pentenoyl-CoA + H2O <=> (3S)-3-Hydroxyadipyl-CoA (R06942, EC 4.2.1.17). Catalysed by enoyl-CoA hydratase: SiRe_2581.
- 3-Oxoadipyl-CoA <=> Succinyl-CoA. Succinyl-CoA + Acetyl-CoA <=> CoA + 3-Oxoadipyl-CoA (R00829, EC 2.3.1.16). Catalysed by acetyl-CoA acyltransferase: SiRe_0292.
- L-Formylkynurenine <=> L-Kynurenine. L-Formylkynurenine + H2O <=> Formate + L-Kynurenine (R01959, EC 3.5.1.9). Catalysed by arylformamidase: SiRe_2176.
- 3-Methylbutanoyl-CoA <=> 3-Methylcrotonyl-CoA. 3-Methylbutanoyl-CoA + FAD <=> 3-Methylcrotonyl-CoA + FADH2 (R04095, EC 1.3.8.7). Catalysed by acyl-CoA dehydrogenase: SiRe_2101.
- Oxaloacetate <=> L-Aspartate. L-Aspartate + 2-Oxoglutarate <=> Oxaloacetate + L-Glutamate (R00355, EC 2.6.1.1). Catalysed by aspartate aminotransferase: SiRe_1188.
- Coenzyme M 7-mercaptoheptanoylthreonine-phosphate heterodisulfide <=> Coenzyme B + Coenzyme M. Coenzyme B + Coenzyme M + 2 Oxidized ferredoxin <=> Coenzyme M 7-mercaptoheptanoylthreonine-phosphate heterodisulfide + 2 Reduced ferredoxin + 2 H+ (R11931, EC 1.8.7.3). Catalysed by heterodisulfide reductase subunit A2: SiRe_0973; heterodisulfide reductase subunit B2: SiRe_0970, SiRe_0974; heterodisulfide reductase subunit C2: SiRe_0971, SiRe_0975.
- Coenzyme M 7-mercaptoheptanoylthreonine-phosphate heterodisulfide <=> Coenzyme B + Coenzyme M. Coenzyme B + Coenzyme M + 2 Coenzyme F420 + 2 Reduced ferredoxin + 2 H+ <=> Coenzyme M 7-mercaptoheptanoylthreonine-phosphate heterodisulfide + 2 Reduced coenzyme F420 + 2 Oxidized ferredoxin (R11928, EC 1.8.98.4). Catalysed by heterodisulfide reductase subunit A2: SiRe_0973; heterodisulfide reductase subunit B2: SiRe_0970, SiRe_0974; heterodisulfide reductase subunit C2: SiRe_0971, SiRe_0975.
- Coenzyme M 7-mercaptoheptanoylthreonine-phosphate heterodisulfide <=> Coenzyme B + Coenzyme M. Coenzyme B + Coenzyme M + 2 Reduced ferredoxin + 2 H+ <=> Coenzyme M 7-mercaptoheptanoylthreonine-phosphate heterodisulfide + 2 Oxidized ferredoxin + 2 Hydrogen (R11943, EC 1.8.98.5). Catalysed by heterodisulfide reductase subunit A2: SiRe_0973; heterodisulfide reductase subunit B2: SiRe_0970, SiRe_0974; heterodisulfide reductase subunit C2: SiRe_0971, SiRe_0975.
- Coenzyme M 7-mercaptoheptanoylthreonine-phosphate heterodisulfide <=> Coenzyme B + Coenzyme M. Coenzyme B + Coenzyme M + 2 Reduced ferredoxin + 2 CO2 + 2 H+ <=> Coenzyme M 7-mercaptoheptanoylthreonine-phosphate heterodisulfide + 2 Oxidized ferredoxin + 2 Formate (R11944, EC 1.8.98.6). Catalysed by heterodisulfide reductase subunit A2: SiRe_0973; heterodisulfide reductase subunit B2: SiRe_0970, SiRe_0974; heterodisulfide reductase subunit C2: SiRe_0971, SiRe_0975.
- Indoleglycerol phosphate <=> Indole. Indoleglycerol phosphate <=> Indole + D-Glyceraldehyde 3-phosphate (R02340, EC 4.2.1.20). Catalysed by tryptophan synthase alpha chain: SiRe_1194; tryptophan synthase beta chain: SiRe_0961, SiRe_1195.
- Nitric oxide <=> Nitrous oxide. 2 Nitric oxide + 2 Ferrocytochrome c + 2 H+ <=> Nitrous oxide + 2 Ferricytochrome c + H2O (R00294, EC 1.7.2.5). Catalysed by nitric oxide reductase subunit B: SiRe_0538.
- Acetate <=> Acetyl-CoA. ATP + Acetate + CoA <=> AMP + Diphosphate + Acetyl-CoA (R00235, EC 6.2.1.1). Catalysed by acetyl-CoA synthetase: SiRe_0033, SiRe_0686, SiRe_0711, SiRe_0724, SiRe_0739, SiRe_2338.
- 3-Ureidopropionate <=> beta-Alanine. 3-Ureidopropionate + H2O <=> beta-Alanine + CO2 + Ammonia (R00905, EC 3.5.1.6). Catalysed by beta-ureidopropionase / N-carbamoyl-L-amino-acid hydrolase: SiRe_2480.
- (R)-3-Ureidoisobutyrate <=> (R)-3-Amino-2-methylpropanoate. (R)-3-Ureidoisobutyrate + H2O <=> (R)-3-Amino-2-methylpropanoate + CO2 + Ammonia (R04666, EC 3.5.1.6). Catalysed by beta-ureidopropionase / N-carbamoyl-L-amino-acid hydrolase: SiRe_2480.
- L-Threonine <=> 2-Oxobutanoate. L-Threonine <=> 2-Oxobutanoate + Ammonia (R00996, EC 4.3.1.19). Catalysed by threonine dehydratase: SiRe_1749.
- Ammonia <=> L-Glutamine. ATP + L-Glutamate + Ammonia <=> ADP + Orthophosphate + L-Glutamine (R00253, EC 6.3.1.2). Catalysed by glutamine synthetase: SiRe_0231, SiRe_1633, SiRe_2644.
- (2R)-3-Sulfolactate <=> 3-Sulfopyruvate. (2R)-3-Sulfolactate + NAD+ <=> 3-Sulfopyruvate + NADH + H+ (R07136, EC 1.1.1.37). Catalysed by malate dehydrogenase: SiRe_2622.
- Homogentisate <=> 4-Maleylacetoacetate. Homogentisate + Oxygen <=> 4-Maleylacetoacetate (R02519, EC 1.13.11.5). Catalysed by homogentisate 1,2-dioxygenase: SiRe_0576.
- 3-Oxopropanoate <=> Acetyl-CoA. 3-Oxopropanoate + CoA + NAD+ <=> Acetyl-CoA + CO2 + NADH + H+ (R00705, EC 1.2.1.18, 1.2.1.27). Catalysed by malonate-semialdehyde dehydrogenase (acetylating) / methylmalonate-semialdehyde dehydrogenase: SiRe_0376.
- 3-Oxopropanoate <=> Acetyl-CoA. 3-Oxopropanoate + CoA + NADP+ <=> Acetyl-CoA + CO2 + NADPH + H+ (R00706, EC 1.2.1.18). Catalysed by malonate-semialdehyde dehydrogenase (acetylating) / methylmalonate-semialdehyde dehydrogenase: SiRe_0376.
- Nitrate <=> Nitrite. Nitrite + Acceptor + H2O <=> Nitrate + Reduced acceptor (R00798, EC 1.7.99.-). Catalysed by nitrate reductase / nitrite oxidoreductase, alpha subunit: SiRe_0444; nitrate reductase / nitrite oxidoreductase, beta subunit: SiRe_0443.
- L-Serine <=> Pyruvate. L-Serine <=> Pyruvate + Ammonia (R00220, EC 4.3.1.19). Catalysed by threonine dehydratase: SiRe_1749.
- UDP-N-acetyl-2-amino-2-deoxy-D-glucuronate <=> UDP-2-acetamido-2-deoxy-alpha-D-ribo-hex-3-uluronate. UDP-N-acetyl-2-amino-2-deoxy-D-glucuronate + NAD+ <=> UDP-2-acetamido-2-deoxy-alpha-D-ribo-hex-3-uluronate + NADH + H+ (R10140, EC 1.1.1.335). Catalysed by UDP-N-acetyl-2-amino-2-deoxyglucuronate dehydrogenase: SiRe_2194.
- 1D-myo-Inositol 3-phosphate <=> myo-Inositol. 1D-myo-Inositol 3-phosphate + H2O <=> myo-Inositol + Orthophosphate (R01187, EC 3.1.3.25). Catalysed by myo-inositol-1(or 4)-monophosphatase: SiRe_0209.
- (S)-1-Pyrroline-5-carboxylate <=> L-Proline. L-Proline + NADP+ <=> (S)-1-Pyrroline-5-carboxylate + NADPH + H+ (R01251, EC 1.5.1.2). Catalysed by pyrroline-5-carboxylate reductase: SiRe_1510.
- Sulfate <=> Adenylyl sulfate. ATP + Sulfate <=> Diphosphate + Adenylyl sulfate (R00529, EC 2.7.7.4). Catalysed by sulfate adenylyltransferase: SiRe_2309.
- 3'-Phosphoadenylyl sulfate <=> Sulfite. Thioredoxin + 3'-Phosphoadenylyl sulfate <=> Thioredoxin disulfide + Sulfite + Adenosine 3',5'-bisphosphate (R02021, EC 1.8.4.8). Catalysed by phosphoadenosine phosphosulfate reductase: SiRe_0879, SiRe_2310.
- Sulfite <=> Hydrogen sulfide. Hydrogen sulfide + 3 NADP+ + 3 H2O <=> Sulfite + 3 NADPH + 3 H+ (R00858, EC 1.8.1.2). Catalysed by sulfite reductase (NADPH) hemoprotein beta-component: SiRe_2311.
- 2-Oxo-2,3-dihydrofuran-5-acetate <=> 3-Oxoadipate. 2-Oxo-2,3-dihydrofuran-5-acetate + H2O <=> 3-Oxoadipate (R02991, EC 3.1.1.24). Catalysed by 3-oxoadipate enol-lactonase: SiRe_1895.
- 2,5-Dioxopentanoate <=> 2-Oxoglutarate. 2,5-Dioxopentanoate + NADP+ + H2O <=> 2-Oxoglutarate + NADPH + H+ (R00264, EC 1.2.1.26). Catalysed by 2,5-dioxopentanoate dehydrogenase: SiRe_2130.
- (S)-1-Pyrroline-5-carboxylate <=> L-Proline. L-Proline + NAD+ <=> (S)-1-Pyrroline-5-carboxylate + NADH + H+ (R01248, EC 1.5.1.2). Catalysed by pyrroline-5-carboxylate reductase: SiRe_1510.
- 3-Phospho-D-glycerate <=> 3-Phosphonooxypyruvate. 3-Phospho-D-glycerate + NAD+ <=> 3-Phosphonooxypyruvate + NADH + H+ (R01513, EC 1.1.1.95). Catalysed by D-3-phosphoglycerate dehydrogenase / 2-oxoglutarate reductase: SiRe_1179.
- 4-Aminobutanoate <=> Succinate semialdehyde. 4-Aminobutanoate + 2-Oxoglutarate <=> Succinate semialdehyde + L-Glutamate (R01648, EC 2.6.1.19). Catalysed by 4-aminobutyrate aminotransferase: SiRe_2027.
- alpha-D-Glucose 6-phosphate <=> D-Glucose 1-phosphate. D-Glucose 1-phosphate <=> alpha-D-Glucose 6-phosphate (R00959, EC 5.4.2.2). Catalysed by phosphomannomutase / phosphoglucomutase: SiRe_1800.
- Toluene <=> Benzyl alcohol. Benzyl alcohol + 2 Oxidized ferredoxin + H2O <=> Toluene + Oxygen + 2 Reduced ferredoxin + 2 H+ (R02550, EC 1.14.13.-). Catalysed by toluene monooxygenase system protein A: SiRe_0384, SiRe_0385; toluene monooxygenase system ferredoxin subunit: SiRe_0387; toluene monooxygenase system protein D: SiRe_0388; toluene monooxygenase system protein E: SiRe_0389.
- L-Arogenate <=> L-Phenylalanine. L-Arogenate <=> L-Phenylalanine + H2O + CO2 (R00691, EC 4.2.1.51). Catalysed by prephenate dehydratase: SiRe_1750.
- L-Glutamate 5-semialdehyde <=> L-Glutamate. L-Glutamate 5-semialdehyde + NADP+ + H2O <=> L-Glutamate + NADPH + H+ (R13148, EC 1.2.1.88). Catalysed by 1-pyrroline-5-carboxylate dehydrogenase: SiRe_0401.
- UDP-glucose <=> UDP-6-sulfoquinovose. UDP-glucose + Sulfite <=> UDP-6-sulfoquinovose + H2O (R05775, EC 3.13.1.1). Catalysed by UDP-sulfoquinovose synthase: SiRe_2623.
- O-Acetyl-L-serine + Hydrogen sulfide <=> L-Cysteine. O-Acetyl-L-serine + Hydrogen sulfide <=> L-Cysteine + Acetate (R00897, EC 2.5.1.47). Catalysed by cysteine synthase: SiRe_1641.
- Nitrate <=> Nitrite. Nitrate + Hydroquinone <=> Nitrite + Quinone + H2O (R09497, EC 1.7.5.1). Catalysed by nitrate reductase / nitrite oxidoreductase, alpha subunit: SiRe_0444; nitrate reductase / nitrite oxidoreductase, beta subunit: SiRe_0443.
- Hexadecanoic acid <=> Palmitoyl-CoA. ATP + Hexadecanoic acid + CoA <=> AMP + Palmitoyl-CoA + Diphosphate (R01280, EC 6.2.1.3). Catalysed by long-chain-fatty-acid---CoA ligase: SiRe_1630, SiRe_2181.
- Ubiquinone + NADH + H+ => Ubiquinol + NAD+. Ubiquinone + NADH + H+ + 4 H+ <=> Ubiquinol + NAD+ + 4 H+ (R11945, EC 7.1.1.2). Catalysed by NADH-quinone oxidoreductase subunit A: SiRe_1675; NADH-quinone oxidoreductase subunit B: SiRe_1348; NADH-quinone oxidoreductase subunit C: SiRe_1674; NADH-quinone oxidoreductase subunit D: SiRe_1673; NADH-quinone oxidoreductase subunit H: SiRe_1672; NADH-quinone oxidoreductase subunit I: SiRe_1671; NADH-quinone oxidoreductase subunit J: SiRe_1670; NADH-quinone oxidoreductase subunit K: SiRe_1669; NADH-quinone oxidoreductase subunit N: SiRe_1667; NADH-quinone oxidoreductase subunit L/M: SiRe_1668.
- D-Ribose 5-phosphate <=> 5-Phospho-alpha-D-ribose 1-diphosphate. ATP + D-Ribose 5-phosphate <=> AMP + 5-Phospho-alpha-D-ribose 1-diphosphate (R01049, EC 2.7.6.1). Catalysed by ribose-phosphate pyrophosphokinase: SiRe_1050.
- (Glc)3 (GlcNAc)2 (Man)9 (PP-Dol)1 + Protein asparagine <=> Dolichyl diphosphate + (Glc)3 (GlcNAc)2 (Man)9 (Asn)1. Protein asparagine + G00008 <=> Dolichyl diphosphate + G00009 (R05976, EC 2.4.99.18). Catalysed by dolichyl-diphosphooligosaccharide---protein glycosyltransferase: SiRe_1041.
- ADP + Orthophosphate <=> ATP + H2O. ATP + H2O <=> ADP + Orthophosphate (R00086, EC 3.6.1.15). Catalysed by nucleoside-triphosphatase: SiRe_2683.
- D-Ribose 5-phosphate + D-Glyceraldehyde 3-phosphate + L-Glutamine <=> Pyridoxal phosphate. D-Ribose 5-phosphate + D-Glyceraldehyde 3-phosphate + L-Glutamine <=> Pyridoxal phosphate + L-Glutamate + 3 H2O + Orthophosphate (R10089, EC 4.3.3.6). Catalysed by pyridoxal 5'-phosphate synthase pdxS subunit: SiRe_1434; pyridoxal 5'-phosphate synthase pdxT subunit: SiRe_1433.
- Sulfur <=> Hydrogen sulfide. Sulfur + Reduced acceptor <=> Hydrogen sulfide + Acceptor (R03533). Catalysed by sulfur reductase molybdopterin subunit: SiRe_0533; sulfur reductase FeS subunit: SiRe_0534; sulfur reductase membrane anchor: SiRe_0535.
- 2-Oxoadipate <=> Glutaryl-CoA. 2-Oxoadipate + CoA + NAD+ <=> Glutaryl-CoA + CO2 + NADH + H+ (R01933, EC 1.2.1.-). Catalysed by dihydrolipoyl dehydrogenase: SiRe_0979, SiRe_2640.
- 3-Oxostearoyl-[acp] <=> (3R)-3-Hydroxyoctadecanoyl-[acyl-carrier protein]. 3-Oxostearoyl-[acp] + NADPH + H+ <=> (3R)-3-Hydroxyoctadecanoyl-[acyl-carrier protein] + NADP+ (R07763, EC 1.1.1.100). Catalysed by 3-oxoacyl-[acyl-carrier protein] reductase: SiRe_0085, SiRe_0099, SiRe_0295, SiRe_1112, SiRe_2133.
- Octanoic acid <=> [Lipoyl-carrier protein E2]-N6-octanoyl-L-lysine. ATP + Octanoic acid + Lipoyl-carrier protein E2 <=> [Lipoyl-carrier protein E2]-N6-octanoyl-L-lysine + AMP + Diphosphate (R12429, EC 6.3.1.20). Catalysed by lipoate---protein ligase: SiRe_0988, SiRe_1033, SiRe_2091, SiRe_2093.
- Retinol <=> Retinal. Retinol + NAD+ <=> Retinal + NADH + H+ (R02124, EC 1.1.1.1). Catalysed by alcohol dehydrogenase: SiRe_0378; alcohol dehydrogenase, propanol-preferring: SiRe_0296, SiRe_0397.
- 3-Oxopropanoate <=> beta-Alanine. beta-Alanine + 2-Oxoglutarate <=> 3-Oxopropanoate + L-Glutamate (R00908, EC 2.6.1.19, 2.6.1.55). Catalysed by 4-aminobutyrate aminotransferase: SiRe_2027; taurine---2-oxoglutarate transaminase: SiRe_2479.
- Propanoyl-CoA <=> 2-Methylacetoacetyl-CoA. Propanoyl-CoA + Acetyl-CoA <=> CoA + 2-Methylacetoacetyl-CoA (R00927, EC 2.3.1.16). Catalysed by acetyl-CoA acyltransferase: SiRe_0292.
- 2-Chloro-3-oxoadipate <=> 2,5-Dichloro-4-oxohex-2-enedioate. 2,5-Dichloro-4-oxohex-2-enedioate + 2 NADH + 2 H+ <=> 2-Chloro-3-oxoadipate + Hydrochloric acid + 2 NAD+ (R06848, EC 1.3.1.32). Catalysed by maleylacetate reductase: SiRe_0287.
- 2,5-Dichloro-4-oxohex-2-enedioate <=> 2,5-Dichloro-carboxymethylenebut-2-en-4-olide. 2,5-Dichloro-carboxymethylenebut-2-en-4-olide + H2O <=> 2,5-Dichloro-4-oxohex-2-enedioate (R06835, EC 3.1.1.45). Catalysed by carboxymethylenebutenolidase: SiRe_0481.
- L-Glutamate <=> L-Glutamine. L-Glutamine + H2O <=> L-Glutamate + Ammonia (R00256, EC 3.5.1.2, 6.3.5.5). Catalysed by carbamoyl-phosphate synthase large subunit: SiRe_1369; carbamoyl-phosphate synthase small subunit: SiRe_1370; phosphoribosylformylglycinamidine synthase subunit PurQ / glutaminase: SiRe_1380.
- 2-Oxoglutaramate <=> 2-Oxoglutarate. 2-Oxoglutaramate + H2O <=> 2-Oxoglutarate + Ammonia (R00269, EC 3.5.1.3). Catalysed by omega-amidase: SiRe_1965.
- L-Glutamate <=> (S)-1-Pyrroline-5-carboxylate. (S)-1-Pyrroline-5-carboxylate + NAD+ + 2 H2O <=> L-Glutamate + NADH + H+ (R00707, EC 1.2.1.88). Catalysed by 1-pyrroline-5-carboxylate dehydrogenase: SiRe_0401.
- 2-Oxoglutarate <=> L-Glutamate. L-Glutamate + NAD+ + H2O <=> 2-Oxoglutarate + Ammonia + NADH + H+ (R00243, EC 1.4.1.3). Catalysed by glutamate dehydrogenase (NAD(P)+): SiRe_0689, SiRe_0749.
- (4R)-4-Hydroxy-2-oxoglutarate <=> L-erythro-4-Hydroxyglutamate. L-erythro-4-Hydroxyglutamate + 2-Oxoglutarate <=> (4R)-4-Hydroxy-2-oxoglutarate + L-Glutamate (R05052, EC 2.6.1.1). Catalysed by aspartate aminotransferase: SiRe_1188.
- L-erythro-4-Hydroxyglutamate <=> L-1-Pyrroline-3-hydroxy-5-carboxylate. L-1-Pyrroline-3-hydroxy-5-carboxylate + NAD+ + 2 H2O <=> L-erythro-4-Hydroxyglutamate + NADH + H+ (R04444, EC 1.2.1.88). Catalysed by 1-pyrroline-5-carboxylate dehydrogenase: SiRe_0401.
- L-erythro-4-Hydroxyglutamate <=> L-1-Pyrroline-3-hydroxy-5-carboxylate. L-1-Pyrroline-3-hydroxy-5-carboxylate + NADP+ + 2 H2O <=> L-erythro-4-Hydroxyglutamate + NADPH + H+ (R04445, EC 1.2.1.88). Catalysed by 1-pyrroline-5-carboxylate dehydrogenase: SiRe_0401.
- L-erythro-4-Hydroxyglutamate <=> L-4-Hydroxyglutamate semialdehyde. L-erythro-4-Hydroxyglutamate + NADH + H+ <=> L-4-Hydroxyglutamate semialdehyde + NAD+ + H2O (R05051, EC 1.2.1.88). Catalysed by 1-pyrroline-5-carboxylate dehydrogenase: SiRe_0401.
- Glyoxylate <=> Glycolate. Glycolate + Acceptor <=> Glyoxylate + Reduced acceptor (R00476, EC 1.1.99.14). Catalysed by glycolate dehydrogenase FAD-linked subunit: SiRe_0372, SiRe_2089.
- Acetate <=> Acetyl-CoA. ATP + Acetate + CoA <=> ADP + Acetyl-CoA + Orthophosphate (R00229, EC 6.2.1.13). Catalysed by acetate---CoA ligase (ADP-forming): SiRe_0652.
- Acetate <=> Acetyl adenylate. ATP + Acetate <=> Diphosphate + Acetyl adenylate (R00316, EC 6.2.1.1). Catalysed by acetyl-CoA synthetase: SiRe_0033, SiRe_0686, SiRe_0711, SiRe_0724, SiRe_0739, SiRe_2338.
- Acetyl adenylate <=> Acetyl-CoA. Acetyl adenylate + CoA <=> AMP + Acetyl-CoA (R00236, EC 6.2.1.1). Catalysed by acetyl-CoA synthetase: SiRe_0033, SiRe_0686, SiRe_0711, SiRe_0724, SiRe_0739, SiRe_2338.
- Pyruvate <=> (R)-Lactate. (R)-Lactate + 2 Ferricytochrome c <=> Pyruvate + 2 Ferrocytochrome c + 2 H+ (R00197, EC 1.1.2.4). Catalysed by D-lactate dehydrogenase (cytochrome): SiRe_2088.
- Acetyl phosphate <=> Acetate. Acetyl phosphate + H2O <=> Acetate + Orthophosphate (R00317, EC 3.6.1.7). Catalysed by acylphosphatase: SiRe_1196.
- L-Cysteate <=> 3-Sulfopyruvate. L-Cysteate + 2-Oxoglutarate <=> 3-Sulfopyruvate + L-Glutamate (R02433, EC 2.6.1.1). Catalysed by aspartate aminotransferase: SiRe_1188.
- Pyruvate <=> Mercaptopyruvate. Mercaptopyruvate + Thioredoxin <=> Hydrogen sulfide + Pyruvate + Thioredoxin disulfide (R03105, EC 2.8.1.2). Catalysed by thiosulfate/3-mercaptopyruvate sulfurtransferase: SiRe_1080, SiRe_2313.
- 3-Sulfinylpyruvate <=> 3-Sulfino-L-alanine. 3-Sulfino-L-alanine + 2-Oxoglutarate <=> 3-Sulfinylpyruvate + L-Glutamate (R02619, EC 2.6.1.1). Catalysed by aspartate aminotransferase: SiRe_1188.
- Taurine <=> Sulfoacetaldehyde. Taurine + 2-Oxoglutarate <=> Sulfoacetaldehyde + L-Glutamate (R01684, EC 2.6.1.55). Catalysed by taurine---2-oxoglutarate transaminase: SiRe_2479.
- Mercaptopyruvate <=> L-Cysteine. L-Cysteine + 2-Oxoglutarate <=> Mercaptopyruvate + Glutamate (R00896, EC 2.6.1.1). Catalysed by aspartate aminotransferase: SiRe_1188.
- Phosphoenolpyruvate <=> Pyruvate. Nucleoside triphosphate + Pyruvate <=> NDP + Phosphoenolpyruvate (R02320, EC 2.7.1.40). Catalysed by pyruvate kinase: SiRe_1105.
- Oxaloacetate <=> L-Aspartate. L-Aspartate + H2O + Oxygen <=> Oxaloacetate + Ammonia + Hydrogen peroxide (R00357, EC 1.4.3.16). Catalysed by L-aspartate oxidase: SiRe_1090.
- 2-Oxoglutarate <=> Succinyl-CoA. 2-Oxoglutarate + CoA + NAD+ <=> Succinyl-CoA + CO2 + NADH + H+ (R08549, EC 1.2.1.105). Catalysed by dihydrolipoyl dehydrogenase: SiRe_0979, SiRe_2640.
- D-Glutamate <=> D-Glutamine. D-Glutamine + H2O <=> D-Glutamate + Ammonia (R01579, EC 3.5.1.2). Catalysed by phosphoribosylformylglycinamidine synthase subunit PurQ / glutaminase: SiRe_1380.
- 5'-Methylthioadenosine <=> 5'-S-Methyl-5'-thioinosine. 5'-Methylthioadenosine + H2O <=> 5'-S-Methyl-5'-thioinosine + Ammonia (R09660, EC 3.5.4.31). Catalysed by 5-methylthioadenosine/S-adenosylhomocysteine deaminase: SiRe_1335.
- 2-Methylpropanoyl-CoA <=> 2-Methylprop-2-enoyl-CoA. 2-Methylpropanoyl-CoA + Acceptor <=> 2-Methylprop-2-enoyl-CoA + Reduced acceptor (R02661, EC 1.3.8.7). Catalysed by acyl-CoA dehydrogenase: SiRe_2101.
- 2-Methylprop-2-enoyl-CoA <=> (S)-3-Hydroxyisobutyryl-CoA. 2-Methylprop-2-enoyl-CoA + H2O <=> (S)-3-Hydroxyisobutyryl-CoA (R04224, EC 4.2.1.17). Catalysed by enoyl-CoA hydratase: SiRe_2581.
- (S)-3-Hydroxyisobutyrate <=> (S)-Methylmalonate semialdehyde. (S)-3-Hydroxyisobutyrate + NAD+ <=> (S)-Methylmalonate semialdehyde + NADH + H+ (R05066, EC 1.1.1.31). Catalysed by 3-hydroxyisobutyrate dehydrogenase: SiRe_0471, SiRe_1113.
- (S)-Methylmalonate semialdehyde <=> Propanoyl-CoA. (S)-Methylmalonate semialdehyde + CoA + NAD+ <=> Propanoyl-CoA + CO2 + NADH + H+ (R00935, EC 1.2.1.27). Catalysed by malonate-semialdehyde dehydrogenase (acetylating) / methylmalonate-semialdehyde dehydrogenase: SiRe_0376.
- 2-Phenylacetamide <=> Phenylacetic acid. 2-Phenylacetamide + H2O <=> Phenylacetic acid + Ammonia (R02540, EC 3.5.1.4). Catalysed by amidase: SiRe_0345.
- 4-Hydroxyphenylacetate <=> 3,4-Dihydroxyphenylacetate. 4-Hydroxyphenylacetate + Oxygen + NADH + H+ <=> 3,4-Dihydroxyphenylacetate + NAD+ + H2O (R02698, EC 1.14.14.9). Catalysed by 4-hydroxyphenylacetate 3-monooxygenase: SiRe_0706.
- Isoquercitrin <=> Rutin. Rutin + H2O <=> Isoquercitrin + beta-L-Rhamnose (R13063, EC 3.2.1.40). Catalysed by alpha-L-rhamnosidase: SiRe_2217.
- Itaconate <=> Itaconyl-CoA. ATP + Itaconate + CoA <=> ADP + Orthophosphate + Itaconyl-CoA (R02404, EC 6.2.1.5). Catalysed by succinyl-CoA synthetase alpha subunit: SiRe_0276; succinyl-CoA synthetase beta subunit: SiRe_0277.
- Guanosine 3'-diphosphate 5'-triphosphate <=> Guanosine 3',5'-bis(diphosphate). Guanosine 3'-diphosphate 5'-triphosphate + H2O <=> Guanosine 3',5'-bis(diphosphate) + Orthophosphate (R03409, EC 3.6.1.11, 3.6.1.40). Catalysed by exopolyphosphatase / guanosine-5'-triphosphate,3'-diphosphate pyrophosphatase: SiRe_0361.
- GDP <=> GTP. GTP + Pyruvate <=> GDP + Phosphoenolpyruvate (R00430, EC 2.7.1.40). Catalysed by pyruvate kinase: SiRe_1105.
- GTP <=> 3',5'-Cyclic GMP. GTP <=> 3',5'-Cyclic GMP + Diphosphate (R00434, EC 4.6.1.1). Catalysed by adenylate cyclase, class 2: SiRe_1744.
- 3',5'-Cyclic GMP <=> GMP. 3',5'-Cyclic GMP + H2O <=> GMP (R01234, EC 3.1.4.17). Catalysed by 3',5'-cyclic-nucleotide phosphodiesterase: SiRe_0244.
- dGTP <=> dGMP. dGTP + H2O <=> dGMP + Diphosphate (R01855, EC 3.6.1.-). Catalysed by XTP/dITP diphosphohydrolase: SiRe_1571.
- GTP <=> 2-Amino-5-formylamino-6-(5-phospho-D-ribosylamino)pyrimidin-4(3H)-one. GTP + 3 H2O <=> 2-Amino-5-formylamino-6-(5-phospho-D-ribosylamino)pyrimidin-4(3H)-one + 2 Orthophosphate (R07306, EC 3.5.4.29). Catalysed by GTP cyclohydrolase IIa: SiRe_1600.
- Folinic acid <=> 5,10-Methenyltetrahydrofolate. ATP + Folinic acid + H+ <=> ADP + Orthophosphate + 5,10-Methenyltetrahydrofolate (R02301, EC 6.3.3.2). Catalysed by 5-formyltetrahydrofolate cyclo-ligase: SiRe_1544.
- Methanethiol <=> Hydrogen sulfide. Methanethiol + Oxygen + H2O <=> Hydrogen sulfide + Formaldehyde + Hydrogen peroxide (R01851, EC 1.8.3.4). Catalysed by methanethiol oxidase: SiRe_2340.
- Thiosulfate <=> Sulfite. Thiosulfate + Cyanide ion <=> Sulfite + Thiocyanate (R01931, EC 2.8.1.1). Catalysed by thiosulfate/3-mercaptopyruvate sulfurtransferase: SiRe_1080, SiRe_2313.
- Adenylyl sulfate <=> P1,P4-Bis(5'-adenosyl)tetraphosphate. Adenylyl sulfate + ATP <=> Sulfate + P1,P4-Bis(5'-adenosyl)tetraphosphate (R01618, EC 2.7.7.53). Catalysed by ATP adenylyltransferase: SiRe_1748.
- P1,P4-Bis(5'-adenosyl)tetraphosphate <=> ADP. ADP + ATP <=> Orthophosphate + P1,P4-Bis(5'-adenosyl)tetraphosphate (R00126, EC 2.7.7.53). Catalysed by ATP adenylyltransferase: SiRe_1748.
- ATP <=> 3',5'-Cyclic AMP. ATP <=> 3',5'-Cyclic AMP + Diphosphate (R00089, EC 4.6.1.1). Catalysed by adenylate cyclase, class 2: SiRe_1744.
- 3',5'-Cyclic AMP <=> AMP. 3',5'-Cyclic AMP + H2O <=> AMP (R00191, EC 3.1.4.17). Catalysed by 3',5'-cyclic-nucleotide phosphodiesterase: SiRe_0244.
- dATP <=> dADP. dATP + Pyruvate <=> dADP + Phosphoenolpyruvate (R01138, EC 2.7.1.40). Catalysed by pyruvate kinase: SiRe_1105.
- dADP <=> dAMP. ATP + dAMP <=> ADP + dADP (R01547, EC 2.7.4.3). Catalysed by adenylate kinase: SiRe_1312; adenylate kinase: SiRe_1540.
- Hydrogen sulfide <=> Sulfur. Hydrogen sulfide + NAD+ <=> Sulfur + NADH + H+ (R10419, EC 1.8.1.18). Catalysed by CoA-dependent NAD(P)H sulfur oxidoreductase: SiRe_0093.
- Hydrogen sulfide <=> Sulfur. Hydrogen sulfide + NADP+ <=> Sulfur + NADPH + H+ (R10438, EC 1.8.1.18). Catalysed by CoA-dependent NAD(P)H sulfur oxidoreductase: SiRe_0093.
- Methanesulfonic acid <=> Sulfite. Methanesulfonic acid + NADH + H+ + Oxygen <=> Formaldehyde + NAD+ + Sulfite + H2O (R09513, EC 1.14.13.111). Catalysed by toluene monooxygenase system ferredoxin subunit: SiRe_0387.
- Cob(I)yrinate a,c diamide <=> Adenosyl cobyrinate a,c diamide. Cob(I)yrinate a,c diamide + ATP <=> Adenosyl cobyrinate a,c diamide + Triphosphate (R05220, EC 2.5.1.17). Catalysed by cob(I)alamin adenosyltransferase: SiRe_1418, SiRe_1623.
- 2-Oxobutanoate <=> Propanoyl-CoA. 2 Oxidized ferredoxin + 2-Oxobutanoate + CoA <=> 2 Reduced ferredoxin + Propanoyl-CoA + CO2 + 2 H+ (R01199, EC 1.2.7.1). Catalysed by pyruvate ferredoxin oxidoreductase alpha subunit: SiRe_0339, SiRe_2380; pyruvate ferredoxin oxidoreductase beta subunit: SiRe_0338, SiRe_0363, SiRe_2379; pyruvate ferredoxin oxidoreductase delta subunit: SiRe_0340, SiRe_0365, SiRe_2381; pyruvate ferredoxin oxidoreductase gamma subunit: SiRe_0366, SiRe_2382.
- (S)-3-Methyl-2-oxopentanoic acid <=> (S)-2-Methylbutanoyl-CoA. (S)-3-Methyl-2-oxopentanoic acid + CoA + 2 Oxidized ferredoxin <=> (S)-2-Methylbutanoyl-CoA + CO2 + 2 Reduced ferredoxin + H+ (R08567, EC 1.2.7.7). Catalysed by 2-oxoisovalerate ferredoxin oxidoreductase alpha subunit: SiRe_0364.
- D-Fructose 1-phosphate <=> Glycerone phosphate. D-Fructose 1-phosphate <=> Glycerone phosphate + D-Glyceraldehyde (R02568, EC 4.1.2.13). Catalysed by fructose 1,6-bisphosphate aldolase/phosphatase: SiRe_1711; fructose-bisphosphate aldolase, class I: SiRe_2016.
- alpha-D-Glucose <=> beta-D-Glucose (R01602, EC 5.1.3.3). Catalysed by aldose 1-epimerase: SiRe_2370.

This pathway is Metabolic pathways - Saccharolobus islandicus REY15A.
KEGG pathway sir01100
